kegg_model (ArnaudBelcour/kegg2bipartitegraph): CMP-KDN biosynthesis, Man-6P => CMP-KDN
Organism: an organism or community that the file does not name
3 reactions and 5 genes.

1. phosphoenolpyruvate:D-mannose-6-phosphate 1-(2-carboxy-2-oxoethyl)transferase (R11439)
   Phosphoenolpyruvate + D-Mannose 6-phosphate + H2O => 3-Deoxy-D-glycero-D-galacto-non-2-ulopyranosonate 9-phosphate + Orthophosphate  (cytosol)
   Genes: K05304 or K21279

2. 3-deoxy-D-glycero-D-galacto-non-2-ulopyranosonate-9-phosphate 9-phosphohydrolase (R11440)
   3-Deoxy-D-glycero-D-galacto-non-2-ulopyranosonate 9-phosphate + H2O => 3-Deoxy-D-glycero-D-galacto-non-2-ulopyranosonate + Orthophosphate  (cytosol)
   Genes: K21055

3. CTP:3-deoxy-D-glycero-D-galacto-non-2-ulopyranosonate cytidylyltransferase (R11441)
   CTP + 3-Deoxy-D-glycero-D-galacto-non-2-ulopyranosonate => Diphosphate + CMP-3-deoxy-D-glycero-D-galacto-non-2-ulopyranosonate  (cytosol)
   Genes: K21749 or K21750